AGORA2 Campylobacter coli 86119, a genome-scale metabolic model of Campylobacter coli 86119: subsystems with one or two reactions

Benzoate degradation
1. 4-oxalocrotonate tautomerase, EC 5.3.2.6
   2-Hydroxymuconate ⇌ 4-Oxalocrotonate  (cytosol)
   Genes: CCO16_RS07980
2. 4-carboxymuconolactone decarboxylase, EC 4.1.1.44
   2-Carboxy-2,5-dihydro-5-oxofuran-2-acetate + H+ → 5-Oxo-4,5-dihydrofuran-2-acetate + CO2  (cytosol)
   Genes: trpC

Butanoate metabolism
1. 2-hydroxyglutarate dehydrogenase, EC 1.1.99.2
   2-Oxoglutarate + H+ + NADH ⇌ 2-hydroxyglutarate + NAD+  (cytosol)
   Genes: WP_002803701.1

Toluene degradation
1. (3S)-3-Hydroxyacyl-CoA:NAD+ oxidoreductase
   (Hydroxymethylphenyl)succinyl-CoA + NAD+ ⇌ Benzoylsuccinyl-CoA + H+ + NADH  (cytosol)
   Genes: WP_002792712.1
2. 4-Carboxymethyl-4-methylbut-2-en-1,4-olide methylmutase
   4-Methylmuconolactone ⇌ 3-Methylmuconolactone  (cytosol)
   Genes: purE

Aminobenzoate degradation
1. 4 hydroxybenzoate carboxy lyase phenol forming
   4-hydroxybenzoate + H+ ⇌ CO2 + Phenol  (cytosol)
   Genes: CCO16_RS00780 or FOC43_RS02045 or FOC43_RS03415
2. Acylamide aminohydrolase, EC 3.5.1.4
   Benzamide + H2O → benzoate + Ammonium  (cytosol)
   Genes: CCO16_RS00920

Plant polysaccharide degradation
1. UDP-apiose:apigenin 7-O-beta-D-glucoside 2-O-beta-D-apiofuranosyltransferase
   Apigenin 7-O-beta-D-glucoside + UDP-apiose ⇌ Apigenin 7-O-[beta-D-apiosyl-(1->2)-beta-D-glucoside] + H+ + UDP  (cytosol)
   Genes: CCO16_RS04025

Steroid metabolism
1. Acetyl-CoA:cortisol O-acetyltransferase
   Acetyl-CoA + cortisol ⇌ CoA + Hydrocortisone acetate  (cytosol)
   Genes: cysE
2. 3alpha,7alpha,24-trihydroxy-5beta-cholestanoyl-CoA oxidoreductase (NAD)
   25(S)-trihydroxycoprostanoyl-CoA + NAD+ ⇌ 3a,7a-Dihydroxy-5b-24-oxocholestanoyl-CoA + H+ + NADH  (cytosol)
   Genes: WP_002792712.1

Nucleotide salvage pathway
1. Adenine Phosphoribosyltransferase, EC 2.4.2.7, 2.4.2.8
   Adenine + 5-Phospho-alpha-D-ribose 1-diphosphate → AMP + Diphosphate  (cytosol)
   Genes: CCO16_RS03815 or apt
2. uracil phosphoribosyltransferase, EC 2.4.2.9
   5-Phospho-alpha-D-ribose 1-diphosphate + uracil → Diphosphate + UMP  (cytosol)
   Genes: (CCO16_RS05845 or WP_002777621.1) and unknown gene

Transport, extracellular
1. Benzamide diffusion extracellular to periplasm
   Benzamide [extracellular space] ⇌ Benzamide [periplasm]

C5-branched dibasic acid metabolism
1. (3S)-citryl-CoA oxaloacetate-lyase (acetyl-CoA-forming)
   (3S)-Citryl-CoA ⇌ Acetyl-CoA + H+ + Oxaloacetate  (cytosol)
   Genes: mltG or CCO16_RS04100

Squalene and cholesterol synthesis
1. Diphosphomevalonate Decarboxylase, Cytosol
   (R)-5-Diphosphomevalonate + ATP → ADP + CO2 + Isopentenyl diphosphate + phosphate  (cytosol)
   Genes: hemE
2. (2E,6E)-farnesyl-diphosphate diphosphate-lyase(alpha-farnesene-forming)
   Farnesyl diphosphate ⇌ alpha-Farnesene + Diphosphate  (cytosol)
   Genes: CCO16_RS05165 or aroC

tRNA Charging
1. glutamyl-tRNA reductase, EC 1.2.1.70
   L-Glutamyl-tRNA(Glu) + H+ + NADPH → L-Glutamate 1-semialdehyde + NADP+ + tRNA (Glu)  (cytosol)
   Genes: hemA or CCO16_RS03320
2. Glutamyl-tRNA synthetase, EC 6.1.1.17
   ATP + L-glutamate + tRNA (Glu) → AMP + L-Glutamyl-tRNA(Glu) + Diphosphate  (cytosol)
   Genes: CCO16_RS05855

Taurine and hypotaurine metabolism
1. 3-Sulfoalanine Carboxy-Lyase, EC 4.1.1.15, 4.1.1.29
   L-cysteate(1-) + H+ → CO2 + Taurine  (cytosol)
   Genes: speA or CCO16_RS01180
2. L-arginine:taurine amidinotransferase
   L-arginine + Taurine ⇌ Ornithine + Taurocyamine  (cytosol)
   Genes: WP_002803168.1 or CCO16_RS07895

Ascorbate and aldarate metabolism
1. L-Gulono-1,4-lactone lactonohydrolase
   L-gulono-1,4-lactone + H2O ⇌ L-gulonate + H+  (cytosol)
   Genes: pth

Histone phosphorylation
1. [Protein]-L-serine epimerase
   Protein serine ⇌ [Protein]-D-serine  (cytosol)
   Genes: CCO16_RS05075 or murI
2. ATP:protein-L-histidine N(pi)-phosphotransferase
   ATP + Protein histidine → ADP + H+ + Protein N-pros-phosphohistidine  (cytosol)
   Genes: CCO16_RS08460 or FOC43_RS04170

Nicotine degradation
1. Methylitaconate delta2-delta3-isomerase
   Methylitaconate ⇌ 2,3-Dimethylmaleate  (cytosol)
   Genes: FOC43_RS03075

Limonene and pinene degradation
1. cis-2-Methyl-5-isopropylhexa-2,5-dienal dehydrogenase
   cis-2-Methyl-5-isopropylhexa-2,5-dienal + H2O + NAD+ ⇌ cis-2-Methyl-5-isopropylhexa-2,5-dienoic acid + 2 H+ + NADH  (cytosol)
   Genes: WP_002797156.1 or CCO16_RS06150
2. trans-2-Methyl-5-isopropylhexa-2,5-dienal dehydrogenase
   H2O + NAD+ + trans-2-Methyl-5-isopropylhexa-2,5-dienal ⇌ 2 H+ + NADH + trans-2-Methyl-5-isopropylhexa-2,5-dienoic acid  (cytosol)
   Genes: WP_002797156.1 or CCO16_RS06150

Naphthalene degradation
1. Spore photoproduct lyase (EC 4.1.99.-)
   2-Methylnaphthalene + Fumarate → Naphthyl-2-methyl-succinic acid  (cytosol)
   Genes: FOC43_RS01160

Cyanoamino acid metabolism
1. (Z)-phenylacetaldehyde-oxime hydro-lyase
   (Z)-Phenylacetaldehyde oxime ⇌ Benzyl cyanide + H2O  (cytosol)
   Genes: CCO16_RS03710 or FOC43_RS02950

Oxidative phosphorylation
1. Inorganic Diphosphatase, EC 3.6.1.1
   H2O + Diphosphate → H+ + 2 phosphate  (cytosol)
   Genes: ppa or CCO16_RS08280

Carbon fixation in photosynthetic organisms
1. Sedoheptulose 1,7-bisphosphate 1-phosphohydrolase
   H2O + Sedoheptulose 1,7-bisphosphate → phosphate + Sedoheptulose 7-phosphate  (cytosol)
   Genes: CCO16_RS05440

Starch and sucrose metabolism
1. Sucrose:sucrose 1F-beta-D-fructosyltransferase
   2 Sucrose ⇌ 1F-beta-D-Fructosylsucrose + D-glucose  (cytosol)
   Genes: WP_002792024.1 or CCO16_RS08075 or FOC43_RS00735

Isoquinoline alkaloid biosynthesis
1. S-Adenosyl-L-methionine:unsaturated-phospholipid methyltransferase
   S-Adenosyl-L-methionine + Phospholipid olefinic fatty acid ⇌ S-Adenosyl-L-homocysteine + H+ + Phospholipid methylene fatty acid  (cytosol)
   Genes: CCO16_RS07670

Selenoamino acid metabolism
1. Selenophosphate Synthase, EC 2.7.9.3
   ATP + H2O + Selenide → AMP + phosphate + Selenophosphate  (cytosol)
   Genes: CCO16_RS06850

Bile acid synthesis
1. Alcohol Dehydrogenase Bile Acid Biosynthesis
   NAD+ + 5beta-cholestane-3alpha,7alpha,26-triol ⇌ H+ + NADH + 3alpha,7alpha-dihydroxy-5beta-cholestan-26-al  (cytosol)
   Genes: CCO16_RS07060 or WP_002804011.1